S-adenosyl-L-methionine salvage I in an organism or community that the file does not name
Subsystem of SRR22360824_bin.10 (ParkinsonLab/Chicken_microbiome), a genome-scale metabolic model of an organism or community that the file does not name. It holds 3 reactions and 2 genes.

1. ATP:L-methionine S-adenosyltransferase (rxn00126_c0), EC 2.5.1.6, 2.4.2.13
   H2O + ATP + L-Methionine -> PPi + Phosphate + H+ + S-Adenosyl-L-methionine  (cytosol)
   Genes: k141_130359_4484_3315
   KEGG R00177; MetaNetX MNXR101407

2. 5-methyltetrahydropteroyltri-L-glutamate:L-selenohomocysteine Se-methyltransferase (rxn16206_c0), EC 2.1.1.13
   5-Methyltetrahydropteroyltri-L-glutamate + Selenohomocysteine <-> Selenomethionine + Tetrahydropteroyltri-L-glutamate  (cytosol)
   Genes: k141_85521_15914_14295

3. ATP:L-selenomethione S-adenosyltransferase (rxn03264_c0), EC 2.5.1.6, 2.4.2.13
   H2O + ATP + Selenomethionine -> PPi + Phosphate + H+ + Se-Adenosylselenomethionine  (cytosol)
   Genes: k141_130359_4484_3315
   KEGG R04771; MetaNetX MNXR104321

Genes: k141_130359_4484_3315, k141_85521_15914_14295